AAA044D11_SEED_model (celawson87/reverseEcology): Fatty Acid Degradation
Organism: an organism or community that the file does not name
4 reactions and 5 genes.
The model file names no subsystems; reactions are grouped by the subsystem or pathway that their identifiers have in BiGG, VMH, KEGG or MetaCyc, so a group may be only a fragment of its pathway.

1. (S)-3-Hydroxybutanoyl-CoA 3-epimerase (rxn02345_c0), EC 5.1.2.3
   (S)-3-Hydroxybutyryl-CoA <-> (R)-3-Hydroxybutanoyl-CoA  (cytosol_0)
   Genes: AAA044D11_CDS_333

2. (S)-3-Hydroxybutanoyl-CoA:NAD+ oxidoreductase (rxn01451_c0), EC 1.1.1.35
   (S)-3-Hydroxybutyryl-CoA + NAD <-> H+ + NADH + Acetoacetyl-CoA  (cytosol_0)
   Genes: unknown gene and (AAA044D11_CDS_853 or AAA044D11_CDS_333)

3. Acetyl-CoA:acetyl-CoA C-acetyltransferase (rxn00178_c0), EC 2.3.1.16
   2 Acetyl-CoA <-> CoA + Acetoacetyl-CoA  (cytosol_0)
   Genes: (AAA044D11_CDS_418 or AAA044D11_CDS_334) or AAA044D11_CDS_418

4. (S)-3-Hydroxybutanoyl-CoA hydro-lyase (rxn02167_c0), EC 4.2.1.17
   (S)-3-Hydroxybutyryl-CoA <-> Crotonyl-CoA + H2O  (cytosol_0)
   Genes: AAA044D11_CDS_333 or AAA044D11_CDS_355